Cardiolipin Biosynthesis CL(18:1(9Z)/20:5(5Z,8Z,11Z,14Z,17Z)/18:2(9Z,12Z)/20:2(11Z,14Z)) (SMP0293231, PW298856)

Organism: Mus musculus
Category: Metabolite Pathway / Metabolic
Propagated by homology from PW217485

Summary:
Cardiolipin (CL) is an important component of the inner mitochondrial membrane where it constitutes about 20% of the total lipid composition. It is essential for the optimal function of numerous enzymes that are involved in mitochondrial energy metabolism (Wikipedia). Cardiolipin biosynthesis occurs mainly in the mitochondria, but there also exists an alternative synthesis route for CDP-diacylglycerol that takes place in the endoplasmic reticulum. This second route may supplement this pathway. All membrane-localized enzymes are coloured dark green in the image. First, dihydroxyacetone phosphate (or glycerone phosphate) from glycolysis is used by the cytosolic enzyme glycerol-3-phosphate dehydrogenase [NAD(+)] to synthesize sn-glycerol 3-phosphate. Second, the mitochondrial outer membrane enzyme glycerol-3-phosphate acyltransferase esterifies an acyl-group to the sn-1 position of sn-glycerol 3-phosphate to form 1-acyl-sn-glycerol 3-phosphate (lysophosphatidic acid or LPA). Third, the enzyme 1-acyl-sn-glycerol-3-phosphate acyltransferase converts LPA into phosphatidic acid (PA or 1,2-diacyl-sn-glycerol 3-phosphate) by esterifying an acyl-group to the sn-2 position of the glycerol backbone. PA is then transferred to the inner mitochondrial membrane to continue cardiolipin synthesis. Fourth, magnesium-dependent phosphatidate cytidylyltransferase catalyzes the conversion of PA into CDP-diacylglycerol. Fifth, CDP-diacylglycerol--glycerol-3-phosphate 3-phosphatidyltransferase synthesizes phosphatidylglycerophosphate (PGP). Sixth, phosphatidylglycerophosphatase and protein-tyrosine phosphatase dephosphorylates PGP to form phosphatidylglycerol (PG). Last, cardiolipin synthase catalyzes the synthesis of cardiolipin by transferring a phosphatidyl group from a second CDP-diacylglycerol to PG. It requires a divalent metal cation cofactor.

Reactions among these elements:
1. Dihydroxyacetone phosphate + NADH => Glycerol 3-phosphate + NAD; catalyst: Glycerol-3-phosphate dehydrogenase [NAD(+)], cytoplasmic (Gpd1)
2. CDP-DG(18:1(9Z)/20:5(5Z,8Z,11Z,14Z,17Z)) + Glycerol 3-phosphate => PGP(18:1(9Z)/20:5(5Z,8Z,11Z,14Z,17Z)) + Cytidine monophosphate; catalyst: CDP-diacylglycerol--glycerol-3-phosphate 3-phosphatidyltransferase, mitochondrial
3. Oleoyl-CoA + Glycerol 3-phosphate => Coenzyme A + LysoPA(18:1(9Z)/0:0); catalyst: Glycerol-3-phosphate acyltransferase (Gpam), glycerol-3-phosphate acyltransferase
4. LysoPA(18:1(9Z)/0:0) + Eicosapentaenoyl-CoA => Coenzyme A + PA(18:1(9Z)/20:5(5Z,8Z,11Z,14Z,17Z)); catalyst: 1-Acyl-sn-glycerol-3-phosphate acyltransferase epsilon

Proteins:
Glycerol-3-phosphate dehydrogenase [NAD(+)], cytoplasmic (Gpd1, P13707); Glycerol-3-phosphate dehydrogenase [NAD(+)], cytoplasmic (Gpd1, Q5DTS5); 1-Acyl-sn-glycerol-3-phosphate acyltransferase epsilon (Agpat5, Q9D1E8); 1-acyl-sn-glycerol-3-phosphate acyltransferase epsilon (Agpat5, Q8CGN6); Phosphatidate cytidylyltransferase 2 (Cds2, Q99L43); Phosphatidate cytidylyltransferase 2 (Cds2, Q6NSU1); CDP-diacylglycerol--glycerol-3-phosphate 3-phosphatidyltransferase, mitochondrial (Pgs1, Q8BHF7); CDP-diacylglycerol--glycerol-3-phosphate 3-phosphatidyltransferase, mitochondrial (Pgs1, Q8R4R7); Phosphatidylglycerophosphatase and protein-tyrosine phosphatase 1 (Ptpmt1, Q66GT5); Phosphatidylglycerophosphatase and protein-tyrosine phosphatase 1 (Ptpmt1, Q9D622); Glycerol-3-phosphate acyltransferase; Cardiolipin synthase

Genes in the diagram:
Gpam, Crls1

Metabolites:
CDP-DG(18:1(9Z)/20:5(5Z,8Z,11Z,14Z,17Z)); Coenzyme A; Cytidine monophosphate; Cytidine triphosphate; Dihydroxyacetone phosphate; Eicosapentaenoyl-CoA; Glycerol 3-phosphate; Hydrogen Ion; LysoPA(18:1(9Z)/0:0); NAD; NADH; Oleoyl-CoA; PA(18:1(9Z)/20:5(5Z,8Z,11Z,14Z,17Z)); PG(16:0/16:0); PGP(18:1(9Z)/20:5(5Z,8Z,11Z,14Z,17Z)); Phosphate; Pyrophosphate; Water

References:
PMID 3027100, PMID 3755721, PMID 3015943, PMID 1721057, PMID 16682971, PMID 16141072